Lreu_ATCC53608 (Lactobacillus_reuteri_MM41A_GEM): Valine, leucine and isoleucine degradation
Organism: Limosilactobacillus reuteri
3 reactions and 4 genes.
The model file names no subsystems; reactions are grouped by the subsystem or pathway that their identifiers have in BiGG, VMH, KEGG or MetaCyc, so a group may be only a fragment of its pathway.

1. 2-oxoisovalerate dehydrogenase (acylating; 4-methyl-2-oxopentaoate), EC 1.2.1.-, 1.2.1.25
   4-Methyl-2-oxopentanoate + CoA + NAD+ -> CO2 + Isovaleryl-CoA + NADH  (cytosol)
   Genes: LRATCC53608_RS06360 and LRATCC53608_RS06365 and LRATCC53608_RS06370 and LRATCC53608_RS06355 Closed in the default model.

2. 2-oxoisovalerate dehydrogenase (acylating; 3-methyl-2-oxobutanoate), EC 1.2.1.25
   3-Methyl-2-oxobutanoate + CoA + NAD+ -> CO2 + Isobutyryl-CoA + NADH  (cytosol)
   Genes: LRATCC53608_RS06360 and LRATCC53608_RS06365 and LRATCC53608_RS06370 and LRATCC53608_RS06355 Closed in the default model.

3. 2-oxoisovalerate dehydrogenase (acylating; 3-methyl-2-oxopentanoate), EC 1.2.1.-, 1.2.1.25
   (S)-3-Methyl-2-oxopentanoate + CoA + NAD+ -> 2-Methylbutanoyl-CoA + CO2 + NADH  (cytosol)
   Genes: LRATCC53608_RS06360 and LRATCC53608_RS06365 and LRATCC53608_RS06370 and LRATCC53608_RS06355 Closed in the default model.

Genes: LRATCC53608_RS06360, LRATCC53608_RS06365, LRATCC53608_RS06370, LRATCC53608_RS06355